# De Novo Triacylglycerol Biosynthesis TG(15:0/22:4(7Z,10Z,13Z,16Z)/24:0) (SMP0073854, PW074870)

Organism: Bos taurus
Category: Metabolic

## Summary
A triglyceride (TG, triacylglycerol, TAG, or triacylglyceride) is an ester derived from glycerol and three fatty acids. Triglycerides are the main constituents of body fat in humans and other animals, as well as vegetable fat. They are also present in the blood to enable the bidirectional transference of adipose fat and blood glucose from the liver, and are a major component of human skin oils (Wikipedia). De novo biosynthesis of triglycerides is also known as the phosphatidic acid pathway, and it is mainly associated with the liver and adipose tissue. All membrane-localized enzymes are coloured dark green in the image. First, dihydroxyacetone phosphate (or glycerone phosphate) from glycolysis is used by the cytosolic enzyme glycerol-3-phosphate dehydrogenase [NAD(+)] to synthesize sn-glycerol 3-phosphate. Second, the mitochondrial outer membrane enzyme glycerol-3-phosphate acyltransferase esterifies an acyl-group to the sn-1 position of sn-glycerol 3-phosphate to form 1-acyl-sn-glycerol 3-phosphate (lysophosphatidic acid or LPA). The next three steps are localized to the endoplasmic reticulum membrane. The enzyme 1-acyl-sn-glycerol-3-phosphate acyltransferase converts LPA into phosphatidic acid (1,2-diacyl-sn-glycerol 3-phosphate) by esterifying an acyl-group to the sn-2 position of the glycerol backbone. Next, magnesium-dependent phosphatidate phosphatase catalyzes the conversion of phosphatidic acid into diacylglycerol. Last, the enzyme diacylglycerol O-acyltransferase synthesizes triacylglycerol from diacylglycerol and a fatty acyl-CoA.

## Reactions and transport
1. NADH + Dihydroxyacetone phosphate + Hydrogen Ion => NAD + Glycerol 3-phosphate; catalysed by Glycerol-3-phosphate dehydrogenase [NAD(+)], cytoplasmic (GPD1)
2. Pentadecanoyl-CoA + Glycerol 3-phosphate => Coenzyme A + LPA(15:0/0:0); catalysed by Dihydroxyacetone phosphate acyltransferase (GNPAT)
3. Transport: LPA(15:0/0:0) [Mitochondrial Outer Membrane] => LPA(15:0/0:0) [Endoplasmic Reticulum Membrane]
4. LPA(15:0/0:0) + Adrenoyl-CoA => Coenzyme A + PA(15:0/22:4(7Z,10Z,13Z,16Z)); catalysed by 1-acyl-sn-glycerol-3-phosphate acyltransferase alpha (AGPAT1)
5. PA(15:0/22:4(7Z,10Z,13Z,16Z)) + Water => DG(15:0/22:4(7Z,10Z,13Z,16Z)/0:0) + Phosphate; catalysed by Lipin 1 (LPIN1)
6. Tetracosanoyl-CoA + DG(15:0/22:4(7Z,10Z,13Z,16Z)/0:0) => Coenzyme A + TG(15:0/22:4(7Z,10Z,13Z,16Z)/24:0); catalysed by Diacylglycerol O-acyltransferase 1 (DGAT1)

## Linked pathways
Glycolysis via Dihydroxyacetone phosphate

## Proteins
Glycerol-3-phosphate dehydrogenase [NAD(+)], cytoplasmic (GPD1, Q5EA88); Dihydroxyacetone phosphate acyltransferase (GNPAT, A4IF87); Lipin 1 (LPIN1, E1BPE8); Diacylglycerol O-acyltransferase 1 (DGAT1, Q8MK44); 1-acyl-sn-glycerol-3-phosphate acyltransferase alpha (AGPAT1, Q95JH2)

## Metabolites
Adrenoyl-CoA; Coenzyme A; DG(15:0/22:4(7Z,10Z,13Z,16Z)/0:0); Dihydroxyacetone phosphate; Glycerol 3-phosphate; Hydrogen Ion; LPA(15:0/0:0); NAD; NADH; PA(15:0/22:4(7Z,10Z,13Z,16Z)); Pentadecanoyl-CoA; Phosphate; TG(15:0/22:4(7Z,10Z,13Z,16Z)/24:0); Tetracosanoyl-CoA; Water